Steroid biosynthesis in Sulfolobus islandicus (strain Y.G.57.14 / Yellowstone #1)
Subsystem of Path2Models BMID000000141514, a genome-scale metabolic model of Sulfolobus islandicus (strain Y.G.57.14 / Yellowstone #1). It holds 3 reactions and 1 gene.
The model assigns no subsystems; reactions are grouped by the KEGG pathway of their KEGG reaction, so a group may be only a fragment of its pathway. Arrows are two-way because the pipeline did not curate directions.

- 2 Farnesyl diphosphate ⇌ diphosphate(3-) + presqualene diphosphate in the intracellular. farnesyl-diphosphate:farnesyl-diphosphate farnesyltransferase (EC 2.5.1.-, 2.5.1.103, 2.5.1.21, 2.5.1.96), encoded by MetaCyc_GHF0_1729_MONOMER.
- H(+) + presqualene diphosphate + NADPH ⇌ diphosphate(3-) + squalene + NADP(+) in the intracellular. presqualene-diphosphate diphosphate-lyase (reducing, squalene-forming) (EC 1.3.1.-, 1.3.1.96, 2.5.1.21), encoded by MetaCyc_GHF0_1729_MONOMER.
- H(+) + squalene + dioxygen + NADPH ⇌ (S)-2,3-epoxysqualene + H2O + NADP(+) in the intracellular. squalene,NADPH:oxygen oxidoreductase (2,3-epoxidizing) (EC 1.14.13.132, 1.14.99.7), no gene assigned.